Metabolic pathways - Ipomoea nil (Japanese morning glory) (part 7 of 14)
KEGG pathway ini01100
Organism: Ipomoea nil (Japanese morning glory) (Eukaryotes > Plants > Eudicots > Morning-glory family)
The steps and any description are KEGG's general ones. This genome's genes are matched to them by orthology.

Heme biosynthesis, bacteria, glutamyl-tRNA => coproporphyrin III => heme (module M00926, partly present)
Step 9: Fe-coproporphyrin III <=> Heme. Reaction R11522. No gene is listed for this step.

KDO2-lipid A biosynthesis, Raetz pathway, LpxL-LpxM type (module M00060, partly present)
Step 1: UDP-N-acetyl-alpha-D-glucosamine <=> UDP-3-O-(3-hydroxytetradecanoyl)-N-acetylglucosamine. (3R)-3-Hydroxytetradecanoyl-[acyl-carrier protein] + UDP-N-acetyl-alpha-D-glucosamine <=> Acyl-carrier protein + UDP-3-O-(3-hydroxytetradecanoyl)-N-acetylglucosamine (R04567, EC 2.3.1.129). Catalysed by UDP-N-acetylglucosamine acyltransferase: 109186929.
Step 2: UDP-3-O-(3-hydroxytetradecanoyl)-N-acetylglucosamine <=> UDP-3-O-(3-hydroxytetradecanoyl)-D-glucosamine. UDP-3-O-(3-hydroxytetradecanoyl)-N-acetylglucosamine + H2O <=> UDP-3-O-(3-hydroxytetradecanoyl)-D-glucosamine + Acetate (R04587, EC 3.5.1.108). Catalysed by UDP-3-O-[3-hydroxymyristoyl] N-acetylglucosamine deacetylase: 109166826.
Step 3: UDP-3-O-(3-hydroxytetradecanoyl)-D-glucosamine <=> UDP-2,3-bis(3-hydroxytetradecanoyl)glucosamine. UDP-3-O-(3-hydroxytetradecanoyl)-D-glucosamine + (3R)-3-Hydroxytetradecanoyl-[acyl-carrier protein] <=> UDP-2,3-bis(3-hydroxytetradecanoyl)glucosamine + Acyl-carrier protein (R04550, EC 2.3.1.191). Catalysed by UDP-3-O-[3-hydroxymyristoyl] glucosamine N-acyltransferase: 109167088.
Step 4: UDP-2,3-bis(3-hydroxytetradecanoyl)glucosamine <=> Lipid X. Reaction R04549. No gene is listed for this step.
Step 5: UDP-2,3-bis(3-hydroxytetradecanoyl)glucosamine + Lipid X <=> Lipid A disaccharide. UDP-2,3-bis(3-hydroxytetradecanoyl)glucosamine + Lipid X <=> UDP + Lipid A disaccharide (R04606, EC 2.4.1.182). Catalysed by lipid-A-disaccharide synthase: 109156087.
Step 6: Lipid A disaccharide <=> 2,3,2'3'-Tetrakis(3-hydroxytetradecanoyl)-D-glucosaminyl-1,6-beta-D-glucosamine 1,4'-bisphosphate. ATP + Lipid A disaccharide <=> ADP + 2,3,2'3'-Tetrakis(3-hydroxytetradecanoyl)-D-glucosaminyl-1,6-beta-D-glucosamine 1,4'-bisphosphate (R04657, EC 2.7.1.130). Catalysed by tetraacyldisaccharide 4'-kinase: 109178148.
Step 7: 2,3,2'3'-Tetrakis(3-hydroxytetradecanoyl)-D-glucosaminyl-1,6-beta-D-glucosamine 1,4'-bisphosphate <=> 3-Deoxy-D-manno-octulosonyl-lipid IV(A). 2,3,2'3'-Tetrakis(3-hydroxytetradecanoyl)-D-glucosaminyl-1,6-beta-D-glucosamine 1,4'-bisphosphate + CMP-3-deoxy-D-manno-octulosonate <=> 3-Deoxy-D-manno-octulosonyl-lipid IV(A) + CMP (R04658, EC 2.4.99.12). Catalysed by 3-deoxy-D-manno-octulosonic-acid transferase: 109151715.
Step 8: 3-Deoxy-D-manno-octulosonyl-lipid IV(A) <=> KDO2-lipid IVA. 3-Deoxy-D-manno-octulosonyl-lipid IV(A) + CMP-3-deoxy-D-manno-octulosonate <=> KDO2-lipid IVA + CMP (R05074, EC 2.4.99.13). Catalysed by 3-deoxy-D-manno-octulosonic-acid transferase: 109151715.
Step 9: KDO2-lipid IVA <=> Lauroyl-KDO2-lipid IV(A). Reaction R05146. No gene is listed for this step.
Step 10: Lauroyl-KDO2-lipid IV(A) <=> KDO2-lipid A. Reaction R05075. No gene is listed for this step.

Siroheme biosynthesis, glutamyl-tRNA => siroheme (module M00846, partly present)
Step 1: L-Glutamyl-tRNA(Glu) <=> (S)-4-Amino-5-oxopentanoate. Reaction R04109 (109149804, 109153243, 109161283, 109170320), as in step 2 of module M00121.
Step 2: (S)-4-Amino-5-oxopentanoate <=> 5-Aminolevulinate. Reaction R02272 (109160046), as in step 3 of module M00121.
Step 3: 5-Aminolevulinate <=> Porphobilinogen. Reaction R00036 (109163354), as in step 4 of module M00121.
Step 4: Porphobilinogen <=> Hydroxymethylbilane. Reaction R00084 (109162172), as in step 5 of module M00121.
Step 5: Hydroxymethylbilane <=> Uroporphyrinogen III. Reaction R03165 (109149431), as in step 6 of module M00121.
Step 6: Uroporphyrinogen III <=> Precorrin 2. 2 S-Adenosyl-L-methionine + Uroporphyrinogen III <=> 2 S-Adenosyl-L-homocysteine + Precorrin 2 (R03194, EC 2.1.1.107). Catalysed by uroporphyrin-III C-methyltransferase: 109163885.
Step 7: Precorrin 2 <=> Sirohydrochlorin. Reaction R03947. No gene is listed for this step.
Step 8: Sirohydrochlorin <=> Siroheme. Siroheme + 2 H+ <=> Fe2+ + Sirohydrochlorin (R02864, EC 4.99.1.4). Catalysed by sirohydrochlorin ferrochelatase: 109153644, 109157977.

Adenine ribonucleotide degradation, AMP => Urate (module M00958, partly present)
Step 1: AMP <=> IMP. AMP + H2O <=> IMP + Ammonia (R00181, EC 3.5.4.6). Catalysed by AMP deaminase: 109166373, 109182023.
Step 2: IMP <=> Inosine. IMP + H2O <=> Inosine + Orthophosphate (R01126, EC 3.1.3.5). Catalysed by 5'/3'-nucleotidase: 109147635, 109163744, 109163745, 109163747, 109163753, 109163754, 109163763, 109163833, 109166052, 109188372, 109192561.
Step 3: From the substrate of step 1: AMP <=> Adenosine. AMP + H2O <=> Adenosine + Orthophosphate (R00183, EC 3.1.3.5). Catalysed by 5'/3'-nucleotidase: 109147635, 109163744, 109163745, 109163747, 109163753, 109163754, 109163763, 109163833, 109166052, 109188372, 109192561.
Step 4: Adenosine <=> Inosine. Reaction R01560. No gene is listed for this step.
Step 5: Inosine <=> Hypoxanthine. Reaction R01863. No gene is listed for this step.
Step 6: Hypoxanthine <=> Xanthine. Hypoxanthine + NAD+ + H2O <=> Xanthine + NADH + H+ (R01768, EC 1.17.1.4). Catalysed by xanthine dehydrogenase/oxidase: 109160132. Alternatively: Hypoxanthine + Oxygen + H2O <=> Xanthine + Hydrogen peroxide (R01769, EC 1.17.3.2). Catalysed by xanthine dehydrogenase/oxidase: 109160132.
Step 7: Xanthine <=> Urate. Xanthine + NAD+ + H2O <=> Urate + NADH + H+ (R02103, EC 1.17.1.4). Catalysed by xanthine dehydrogenase/oxidase: 109160132. Alternatively: Xanthine + H2O + Oxygen <=> Urate + Hydrogen peroxide (R02107, EC 1.17.3.2). Catalysed by xanthine dehydrogenase/oxidase: 109160132.

Ubiquinone biosynthesis, eukaryotes, 4-hydroxybenzoate + polyprenyl-PP => ubiquinone (module M00128, partly present)
Step 1: 4-Hydroxybenzoate + all-trans-Polyprenyl diphosphate <=> 4-Hydroxy-3-polyprenylbenzoate. all-trans-Polyprenyl diphosphate + 4-Hydroxybenzoate <=> 4-Hydroxy-3-polyprenylbenzoate + Diphosphate (R05000, EC 2.5.1.39). Catalysed by 4-hydroxybenzoate polyprenyltransferase: 109165623.
Step 2: 4-Hydroxy-3-polyprenylbenzoate <=> 3,4-Dihydroxy-5-polyprenylbenzoate. 4-Hydroxy-3-polyprenylbenzoate + 2 Reduced [2Fe-2S] ferredoxin + Oxygen + 2 H+ <=> 3,4-Dihydroxy-5-polyprenylbenzoate + 2 Oxidized [2Fe-2S] ferredoxin + H2O (R08770, EC 1.14.15.45). Catalysed by 4-hydroxy-3-polyprenylbenzoate 5-hydroxylase / 2-methoxy-6-polyprenylphenol 4-hydroxylase: 109161592, 109184365.
Step 3: 3,4-Dihydroxy-5-polyprenylbenzoate <=> 3-Methoxy-4-hydroxy-5-polyprenylbenzoate. 3,4-Dihydroxy-5-polyprenylbenzoate + S-Adenosyl-L-methionine <=> 3-Methoxy-4-hydroxy-5-polyprenylbenzoate + S-Adenosyl-L-homocysteine (R08771, EC 2.1.1.114). Catalysed by polyprenyldihydroxybenzoate methyltransferase / 3-demethylubiquinol 3-O-methyltransferase: 109175332.
Step 4: 3-Methoxy-4-hydroxy-5-polyprenylbenzoate <=> 2-Polyprenyl-6-methoxyphenol. 3-Methoxy-4-hydroxy-5-polyprenylbenzoate <=> 2-Polyprenyl-6-methoxyphenol + CO2 (R08772, EC 4.1.1.130). Catalysed by 4-hydroxy-3-methoxy-5-polyprenylbenzoate decarboxylase: 109161168.
Step 5: 2-Polyprenyl-6-methoxyphenol <=> 2-Methoxy-6-all-trans-polyprenyl-1,4-benzoquinol. 2-Polyprenyl-6-methoxyphenol + 2 Reduced [2Fe-2S] ferredoxin + Oxygen + 2 H+ <=> 2-Methoxy-6-all-trans-polyprenyl-1,4-benzoquinol + 2 Oxidized [2Fe-2S] ferredoxin + H2O (R13426, EC 1.14.15.46). Catalysed by 4-hydroxy-3-polyprenylbenzoate 5-hydroxylase / 2-methoxy-6-polyprenylphenol 4-hydroxylase: 109161592, 109184365.
Step 6: 2-Methoxy-6-all-trans-polyprenyl-1,4-benzoquinol <=> 5-Methoxy-2-methyl-3-(all-trans-polyprenyl)benzene-1,4-diol. S-Adenosyl-L-methionine + 2-Methoxy-6-all-trans-polyprenyl-1,4-benzoquinol <=> S-Adenosyl-L-homocysteine + 5-Methoxy-2-methyl-3-(all-trans-polyprenyl)benzene-1,4-diol (R09737, EC 2.1.1.201). Catalysed by 2-methoxy-6-polyprenyl-1,4-benzoquinol methylase: 109181875.
Step 7: 5-Methoxy-2-methyl-3-(all-trans-polyprenyl)benzene-1,4-diol => 2-Polyprenyl-3-methyl-6-methoxy-1,4-benzoquinone. Reaction R13456. No gene is listed for this step.
Step 8: 2-Polyprenyl-3-methyl-6-methoxy-1,4-benzoquinone <=> 2-Polyprenyl-3-methyl-5-hydroxy-6-methoxy-1,4-benzoquinone. Reaction R13408. No gene is listed for this step.
Step 9: 2-Polyprenyl-3-methyl-5-hydroxy-6-methoxy-1,4-benzoquinone <=> Ubiquinone. 2-Polyprenyl-3-methyl-5-hydroxy-6-methoxy-1,4-benzoquinone + S-Adenosyl-L-methionine <=> Ubiquinone + S-Adenosyl-L-homocysteine (R08781, EC 2.1.1.64). Catalysed by polyprenyldihydroxybenzoate methyltransferase / 3-demethylubiquinol 3-O-methyltransferase: 109175332.

Malonate semialdehyde pathway, propanoyl-CoA => acetyl-CoA (module M00013, partly present)
Step 1: Propanoyl-CoA <=> Propenoyl-CoA. Propanoyl-CoA + Oxygen <=> Propenoyl-CoA + Hydrogen peroxide (R12356, EC 1.3.3.6). Catalysed by acyl-CoA oxidase: 109147083, 109153232, 109167772, 109167798, 109173202, 109177818, 109178501, 109182024, 109182026, 109188142.
Step 2: Propenoyl-CoA <=> 3-Hydroxypropionyl-CoA. 3-Hydroxypropionyl-CoA <=> Propenoyl-CoA + H2O (R03045, EC 4.2.1.17). Catalysed by enoyl-CoA hydratase: 109169697.
Step 3: 3-Hydroxypropionyl-CoA <=> 3-Hydroxypropanoate. 3-Hydroxypropanoate + CoA <=> 3-Hydroxypropionyl-CoA + H2O (R03158, EC 3.1.2.4). Catalysed by 3-hydroxyisobutyryl-CoA hydrolase: 109147994, 109158658, 109163956, 109164009, 109183199, 109187715.
Step 4: 3-Hydroxypropanoate <=> 3-Oxopropanoate. 3-Hydroxypropanoate + NAD+ <=> 3-Oxopropanoate + NADH + H+ (R01608, EC 1.1.1.59). Catalysed by 3-hydroxyisobutyrate/3-hydroxypropionate dehydrogenase: 109174135.
Step 5: 3-Oxopropanoate <=> Acetyl-CoA. 3-Oxopropanoate + CoA + NAD+ <=> Acetyl-CoA + CO2 + NADH + H+ (R00705, EC 1.2.1.18, 1.2.1.27). Catalysed by malonate-semialdehyde dehydrogenase (acetylating) / methylmalonate-semialdehyde dehydrogenase: 109161529, 109165136. Alternatively: 3-Oxopropanoate + CoA + NADP+ <=> Acetyl-CoA + CO2 + NADPH + H+ (R00706, EC 1.2.1.18). Catalysed by malonate-semialdehyde dehydrogenase (acetylating) / methylmalonate-semialdehyde dehydrogenase: 109161529, 109165136.

Purine degradation, xanthine => urea (module M00546, partly present)
Step 1: Xanthine <=> Urate. Reaction R02103 (109160132), as in step 7 of module M00958. Alternatively: Reaction R02107 (109160132), as in step 7 of module M00958.
Step 2: Urate <=> 5-Hydroxyisourate. Urate + Oxygen + H2O <=> 5-Hydroxyisourate + Hydrogen peroxide (R02106, EC 1.7.3.3). Catalysed by urate oxidase: 109147930.
Step 3: 5-Hydroxyisourate <=> 5-Hydroxy-2-oxo-4-ureido-2,5-dihydro-1H-imidazole-5-carboxylate. 5-Hydroxyisourate + H2O <=> 5-Hydroxy-2-oxo-4-ureido-2,5-dihydro-1H-imidazole-5-carboxylate (R06601, EC 3.5.2.17). Catalysed by 5-hydroxyisourate hydrolase / 2-oxo-4-hydroxy-4-carboxy-5-ureidoimidazoline decarboxylase: 109156153.
Step 4: 5-Hydroxy-2-oxo-4-ureido-2,5-dihydro-1H-imidazole-5-carboxylate <=> (S)-Allantoin. 5-Hydroxy-2-oxo-4-ureido-2,5-dihydro-1H-imidazole-5-carboxylate <=> (S)-Allantoin + CO2 (R06604, EC 4.1.1.97). Catalysed by 5-hydroxyisourate hydrolase / 2-oxo-4-hydroxy-4-carboxy-5-ureidoimidazoline decarboxylase: 109156153.
Step 5: (S)-Allantoin <=> Allantoate. (S)-Allantoin + H2O <=> Allantoate (R02425, EC 3.5.2.5). Catalysed by allantoinase: 109170734.
Step 6: Allantoate <=> Urea. Reaction R02422. No gene is listed for this step.

Ornithine-ammonia cycle (module M00978, partly present)
Step 1: Ammonia <=> L-Glutamine. ATP + L-Glutamate + Ammonia <=> ADP + Orthophosphate + L-Glutamine (R00253, EC 6.3.1.2). Catalysed by glutamine synthetase: 109153534, 109163112, 109169074, 109172635, 109177843, 109180381.
Step 2: L-Glutamine <=> Carbamoyl phosphate. 2 ATP + L-Glutamine + HCO3- + H2O <=> 2 ADP + Orthophosphate + L-Glutamate + Carbamoyl phosphate (R00575, EC 6.3.5.5). Catalysed by carbamoyl-phosphate synthase large subunit: 109188737, 109193014; carbamoyl-phosphate synthase small subunit: 109191574, 109193409.
Step 3: Carbamoyl phosphate <=> L-Citrulline. Reaction R01398 (109149455), as in step 1 of module M00844.
Step 4: L-Citrulline <=> N-(L-Arginino)succinate. Reaction R01954 (109161857), as in step 2 of module M00844.
Step 5: N-(L-Arginino)succinate <=> L-Arginine. Reaction R01086 (109152794, 109177431), as in step 3 of module M00844.
Step 6: L-Arginine <=> CO2 + Ammonia. Reaction R13308. No gene is listed for this step.

Ascorbate biosynthesis, animals, glucose-1P => ascorbate (module M00129, partly present)
Step 1: D-Glucose 1-phosphate <=> UDP-glucose. Reaction R00289 (109156038, 109177756, 109170461, 109186783), as in step 1 of module M00854.
Step 2: UDP-glucose <=> UDP-glucuronate. Reaction R00286 (109153664, 109162875, 109180516, 109189094), as in step 1 of module M00997.
Step 3: UDP-glucuronate <=> beta-D-Glucuronoside. Reaction R01383. No gene is listed for this step.
Step 4: beta-D-Glucuronoside <=> D-Glucuronate. Reaction R01478. No gene is listed for this step.
Step 5: D-Glucuronate <=> L-Gulonate. L-Gulonate + NADP+ <=> D-Glucuronate + NADPH + H+ (R01481, EC 1.1.1.2). Catalysed by alcohol dehydrogenase (NADP+): 109181877, 109181878, 109182016.
Step 6: L-Gulonate <=> L-Gulono-1,4-lactone. Reaction R02933. No gene is listed for this step.
Step 7: L-Gulono-1,4-lactone => Ascorbate. L-Gulono-1,4-lactone + Oxygen <=> L-xylo-Hexulonolactone + Hydrogen peroxide (R03184, EC 1.1.3.8). Catalysed by L-gulonolactone oxidase: 109175297, 109175341, 109178643, 109178731, 109178732. Then: Ascorbate <=> L-xylo-Hexulonolactone (R00647). Non-enzymatic. Alternatively: L-Gulono-1,4-lactone + Oxygen <=> Ascorbate + Hydrogen peroxide (R10053, EC 1.1.3.8). Catalysed by L-gulonolactone oxidase: 109175297, 109175341, 109178643, 109178731, 109178732.

Pantothenate biosynthesis, valine/L-aspartate => pantothenate (module M00119, partly present)
Step 1: L-Valine <=> 3-Methyl-2-oxobutanoic acid. Reaction R01214 (109149317, 109168564, 109169708, 109177794), as in step 5 of module M00019.
Step 2: 3-Methyl-2-oxobutanoic acid <=> 2-Dehydropantoate. 5,10-Methylenetetrahydrofolate + 3-Methyl-2-oxobutanoic acid + H2O <=> Tetrahydrofolate + 2-Dehydropantoate (R01226, EC 2.1.2.11). Catalysed by 3-methyl-2-oxobutanoate hydroxymethyltransferase: 109172600, 109181222, 109181856.
Step 3: 2-Dehydropantoate <=> (R)-Pantoate. Reaction R02472. No gene is listed for this step.
Step 4: New starting compound: L-Aspartate <=> beta-Alanine. L-Aspartate <=> beta-Alanine + CO2 (R00489, EC 4.1.1.15). Catalysed by glutamate decarboxylase: 109167690, 109171914, 109177525.
Step 5: (R)-Pantoate + beta-Alanine <=> Pantothenate. ATP + (R)-Pantoate + beta-Alanine <=> AMP + Diphosphate + Pantothenate (R02473, EC 6.3.2.1). Catalysed by pantoate--beta-alanine ligase: 109182761.

beta-Oxidation, peroxisome, VLCFA (module M00861, partly present)
Step 1: (6Z,9Z,12Z,15Z,18Z,21Z)-Tetracosahexaenoyl-CoA => (2E,6Z,9Z,12Z,15Z,18Z,21Z)-Tetracosaheptaenoyl-CoA. (6Z,9Z,12Z,15Z,18Z,21Z)-Tetracosahexaenoyl-CoA + Oxygen <=> (2E,6Z,9Z,12Z,15Z,18Z,21Z)-Tetracosaheptaenoyl-CoA + Hydrogen peroxide (R07934, EC 1.3.3.6). Catalysed by acyl-CoA oxidase: 109147083, 109153232, 109167772, 109167798, 109173202, 109177818, 109178501, 109182024, 109182026, 109188142.
Step 2: (2E,6Z,9Z,12Z,15Z,18Z,21Z)-Tetracosaheptaenoyl-CoA => (3R,6Z,9Z,12Z,15Z,18Z,21Z)-3-Hydroxytetracosahexaenoyl-CoA. Reaction R07935. No gene is listed for this step.
Step 3: (3R,6Z,9Z,12Z,15Z,18Z,21Z)-3-Hydroxytetracosahexaenoyl-CoA => (6Z,9Z,12Z,15Z,18Z,21Z)-3-Oxotetracosahexaenoyl-CoA. Reaction R07936. No gene is listed for this step.
Step 4: (6Z,9Z,12Z,15Z,18Z,21Z)-3-Oxotetracosahexaenoyl-CoA => (4Z,7Z,10Z,13Z,16Z,19Z)-Docosahexaenoyl-CoA. (4Z,7Z,10Z,13Z,16Z,19Z)-Docosahexaenoyl-CoA + Acetyl-CoA <=> CoA + (6Z,9Z,12Z,15Z,18Z,21Z)-3-Oxotetracosahexaenoyl-CoA (R07937, EC 2.3.1.16). Catalysed by acetyl-CoA acyltransferase 1: 109161877, 109175815.
Step 5: New starting compound: (6Z,9Z,12Z,15Z,18Z)-Tetracosapentaenoyl-CoA => (2E,6Z,9Z,12Z,15Z,18Z)-Tetracosahexaenoyl-CoA. (6Z,9Z,12Z,15Z,18Z)-Tetracosapentaenoyl-CoA + Oxygen <=> (2E,6Z,9Z,12Z,15Z,18Z)-Tetracosahexaenoyl-CoA + Hydrogen peroxide (R07950, EC 1.3.3.6). Catalysed by acyl-CoA oxidase: 109147083, 109153232, 109167772, 109167798, 109173202, 109177818, 109178501, 109182024, 109182026, 109188142.
Step 6: (2E,6Z,9Z,12Z,15Z,18Z)-Tetracosahexaenoyl-CoA => (3R,6Z,9Z,12Z,15Z,18Z)-3-Hydroxytetracosapentaenoyl-CoA. Reaction R07951. No gene is listed for this step.
Step 7: (3R,6Z,9Z,12Z,15Z,18Z)-3-Hydroxytetracosapentaenoyl-CoA => (6Z,9Z,12Z,15Z,18Z)-3-Oxotetracosapentaenoyl-CoA. Reaction R07952. No gene is listed for this step.
Step 8: (6Z,9Z,12Z,15Z,18Z)-3-Oxotetracosapentaenoyl-CoA => (4Z,7Z,10Z,13Z,16Z)-Docosapentaenoyl-CoA. (4Z,7Z,10Z,13Z,16Z)-Docosapentaenoyl-CoA + Acetyl-CoA <=> CoA + (6Z,9Z,12Z,15Z,18Z)-3-Oxotetracosapentaenoyl-CoA (R07953, EC 2.3.1.16). Catalysed by acetyl-CoA acyltransferase 1: 109161877, 109175815.

Mugineic acid biosynthesis, methionine => 3-epihydroxymugineic acid (module M00953, partly present)
Step 1: L-Methionine <=> S-Adenosyl-L-methionine. Reaction R00177 (109149077, 109163668, 109175945, 109181860, 109182242), as in step 1 of module M00034.
Step 2: S-Adenosyl-L-methionine <=> Nicotianamine. 3 S-Adenosyl-L-methionine <=> 3 5'-Methylthioadenosine + Nicotianamine (R00075, EC 2.5.1.43). Catalysed by nicotianamine synthase: 109174557, 109180988, 109182336.
Step 3: Nicotianamine <=> 3''-Deamino-3''-oxonicotianamine. Reaction R07277. No gene is listed for this step.
Step 4: 3''-Deamino-3''-oxonicotianamine <=> 2'-Deoxymugineic acid. 2'-Deoxymugineic acid + NAD+ <=> 3''-Deamino-3''-oxonicotianamine + NADH + H+ (R07141, EC 1.1.1.285). Catalysed by 3''-deamino-3''-oxonicotianamine reductase: 109154810, 109160916, 109160917, 109160918, 109160920, 109160921. Alternatively: 2'-Deoxymugineic acid + NADP+ <=> 3''-Deamino-3''-oxonicotianamine + NADPH + H+ (R07142, EC 1.1.1.285). Catalysed by 3''-deamino-3''-oxonicotianamine reductase: 109154810, 109160916, 109160917, 109160918, 109160920, 109160921.
Step 5: 2'-Deoxymugineic acid <=> Mugineic acid. Reaction R07185. No gene is listed for this step.
Step 6: Mugineic acid <=> 3-Epihydroxymugineic acid. Reaction R07186. No gene is listed for this step.
Step 7: From the product of step 4: 2'-Deoxymugineic acid <=> 3-Epihydroxy-2'-deoxymugineic acid. Reaction R07187. No gene is listed for this step.
Step 8: 3-Epihydroxy-2'-deoxymugineic acid <=> 3-Epihydroxymugineic acid. Reaction R12826. No gene is listed for this step.

Pantothenate biosynthesis, 2-oxoisovalerate/spermine => pantothenate (module M00913, partly present)
Step 1: 3-Methyl-2-oxobutanoic acid <=> 2-Dehydropantoate. Reaction R01226 (109172600, 109181222, 109181856), as in step 2 of module M00119.
Step 2: 2-Dehydropantoate <=> (R)-Pantoate. Reaction R02472. No gene is listed for this step.
Step 3: New starting compound: Spermine <=> 3-Aminopropanal. Spermine + Oxygen + H2O <=> Spermidine + 3-Aminopropanal + Hydrogen peroxide (R09076, EC 1.5.3.16, 1.5.3.17). Catalysed by spermine oxidase: 109148083, 109186747; polyamine oxidase: 109151238, 109180905; polyamine oxidase: 109167577, 109172637, 109187541.
Step 4: 3-Aminopropanal <=> beta-Alanine. 3-Aminopropanal + NAD+ + H2O <=> beta-Alanine + NADH + H+ (R00904, EC 1.2.1.3). Catalysed by aldehyde dehydrogenase (NAD+): 109154542, 109171964, 109177947, 109190761, 109191192; aldehyde dehydrogenase family 7 member A1: 109176332, 109187725, PnG13-12.
Step 5: (R)-Pantoate + beta-Alanine <=> Pantothenate. Reaction R02473 (109182761), as in step 5 of module M00119.

Phenylalanine biosynthesis, chorismate => phenylpyruvate => phenylalanine (module M00024, partly present)
Step 1: Chorismate <=> Prephenate. Reaction R01715 (109153718, 109163635, 109174375), as in step 1 of module M00910.
Step 2: Prephenate <=> Phenylpyruvate. Prephenate <=> Phenylpyruvate + H2O + CO2 (R01373, EC 4.2.1.51, 4.2.1.91). Catalysed by arogenate/prephenate dehydratase: 109156048, 109169544, 109171596, 109172957, 109193137.
Step 3: Phenylpyruvate <=> L-Phenylalanine. L-Phenylalanine + 2-Oxoglutarate <=> Phenylpyruvate + L-Glutamate (R00694, EC 2.6.1.1, 2.6.1.5, 2.6.1.9). Catalysed by aspartate aminotransferase, chloroplastic: 109169558; tyrosine aminotransferase: 109188066, 109188259, 109188345; histidinol-phosphate aminotransferase: 109185882; aspartate aminotransferase, cytoplasmic: 109178694, 109186909; aspartate aminotransferase, mitochondrial: 109146939, 109159193, 109188052; bifunctional aspartate aminotransferase and glutamate/aspartate-prephenate aminotransferase: 109177882, 109178510.

Methionine degradation (module M00035, partly present)
Step 1: L-Methionine <=> S-Adenosyl-L-methionine. Reaction R00177 (109149077, 109163668, 109175945, 109181860, 109182242), as in step 1 of module M00034.
Step 2: S-Adenosyl-L-methionine <=> S-Adenosyl-L-homocysteine. S-Adenosyl-L-methionine + DNA cytosine <=> S-Adenosyl-L-homocysteine + 5-Methylcytosine in DNA (R04858, EC 2.1.1.37). Catalysed by DNA (cytosine-5)-methyltransferase 1: 109148815, 109159606, 109167052, 109167053, 109179109, 109185393; DNA (cytosine-5)-methyltransferase 3: 109182070.
Step 3: S-Adenosyl-L-homocysteine <=> L-Homocysteine. S-Adenosyl-L-homocysteine + H2O <=> Adenosine + L-Homocysteine (R00192, EC 3.13.2.1). Catalysed by adenosylhomocysteinase: 109175575, 109178977, 109185743.
Step 4: L-Serine + L-Homocysteine <=> L-Cystathionine. Reaction R01290. No gene is listed for this step.

Inositol phosphate metabolism, PI=> PIP2 => Ins(1,4,5)P3 => Ins(1,3,4,5)P4 (module M00130, partly present)
Step 1: 1-Phosphatidyl-D-myo-inositol <=> 1-Phosphatidyl-1D-myo-inositol 4-phosphate. ATP + 1-Phosphatidyl-D-myo-inositol <=> ADP + 1-Phosphatidyl-1D-myo-inositol 4-phosphate (R03361, EC 2.7.1.67). Catalysed by phosphatidylinositol 4-kinase A: 109161924, 109191348; phosphatidylinositol 4-kinase B: 109172535.
Step 2: 1-Phosphatidyl-1D-myo-inositol 4-phosphate <=> 1-Phosphatidyl-D-myo-inositol 4,5-bisphosphate. ATP + 1-Phosphatidyl-1D-myo-inositol 4-phosphate <=> ADP + 1-Phosphatidyl-D-myo-inositol 4,5-bisphosphate (R03469, EC 2.7.1.68). Catalysed by 1-phosphatidylinositol-4-phosphate 5-kinase: 109146578, 109148274, 109152986, 109155617, 109158980, 109161687, 109165747, 109169257, 109173042, 109176154, 109182202, 109185330.
Step 3: 1-Phosphatidyl-D-myo-inositol 4,5-bisphosphate <=> D-myo-Inositol 1,4,5-trisphosphate. 1-Phosphatidyl-D-myo-inositol 4,5-bisphosphate + H2O <=> D-myo-Inositol 1,4,5-trisphosphate + 1,2-Diacyl-sn-glycerol (R03435, EC 3.1.4.11). Catalysed by phosphatidylinositol phospholipase C, delta: 109147668, 109173625, 109173626, 109181610, 109182836, 109186825.
Step 4: D-myo-Inositol 1,4,5-trisphosphate <=> 1D-myo-Inositol 1,3,4,5-tetrakisphosphate. Reaction R03433. No gene is listed for this step.

CMP-KDO biosynthesis, ribulose-5P => CMP-KDO (module M00063, partly present)
Step 1: D-Ribulose 5-phosphate <=> D-Arabinose 5-phosphate. D-Arabinose 5-phosphate <=> D-Ribulose 5-phosphate (R01530, EC 5.3.1.13). Catalysed by arabinose-5-phosphate isomerase: 109163212.
Step 2: D-Arabinose 5-phosphate <=> 3-Deoxy-D-manno-octulosonate 8-phosphate. 3-Deoxy-D-manno-octulosonate 8-phosphate + Orthophosphate <=> Phosphoenolpyruvate + D-Arabinose 5-phosphate + H2O (R03254, EC 2.5.1.55). Catalysed by 2-dehydro-3-deoxyphosphooctonate aldolase (KDO 8-P synthase): 109191433.
Step 3: 3-Deoxy-D-manno-octulosonate 8-phosphate <=> 3-Deoxy-D-manno-octulosonate. Reaction R03350. No gene is listed for this step.
Step 4: 3-Deoxy-D-manno-octulosonate <=> CMP-3-deoxy-D-manno-octulosonate. CTP + 3-Deoxy-D-manno-octulosonate <=> Diphosphate + CMP-3-deoxy-D-manno-octulosonate (R03351, EC 2.7.7.38). Catalysed by 3-deoxy-manno-octulosonate cytidylyltransferase (CMP-KDO synthetase): 109149995.

Isoleucine biosynthesis, pyruvate => 2-oxobutanoate (module M00535, partly present)
Step 1: Pyruvate <=> (R)-2-Methylmalate. Reaction R07399. No gene is listed for this step.
Step 2: (R)-2-Methylmalate <=> 2-Methylmaleate. (R)-2-Methylmalate <=> 2-Methylmaleate + H2O (R03896, EC 4.2.1.35). Catalysed by 3-isopropylmalate/(R)-2-methylmalate dehydratase large subunit: 109176495; 3-isopropylmalate/(R)-2-methylmalate dehydratase small subunit: 109169070.
Step 3: 2-Methylmaleate <=> D-erythro-3-Methylmalate. 2-Methylmaleate + H2O <=> D-erythro-3-Methylmalate (R03898, EC 4.2.1.35). Catalysed by 3-isopropylmalate/(R)-2-methylmalate dehydratase large subunit: 109176495; 3-isopropylmalate/(R)-2-methylmalate dehydratase small subunit: 109169070.
Step 4: D-erythro-3-Methylmalate <=> 2-Oxobutanoate. 2-Oxobutanoate + CO2 + NADH + H+ <=> D-erythro-3-Methylmalate + NAD+ (R00994, EC 1.1.1.85). Catalysed by 3-isopropylmalate dehydrogenase: 109183753, 109190657, 109191441.

Galactose degradation, Leloir pathway, galactose => alpha-D-glucose-1P (module M00632, partly present)
Step 1: D-Galactose <=> alpha-D-Galactose (R10619, EC 5.1.3.3). Catalysed by aldose 1-epimerase: 109149554, 109152018, 109153713, 109155417, 109156579, 109158208, 109165555, 109191870.
Step 2: alpha-D-Galactose <=> alpha-D-Galactose 1-phosphate. Reaction R01092. No gene is listed for this step.
Step 3: alpha-D-Galactose 1-phosphate + UDP-glucose <=> UDP-alpha-D-galactose + D-Glucose 1-phosphate. UDP-glucose + alpha-D-Galactose 1-phosphate <=> D-Glucose 1-phosphate + UDP-alpha-D-galactose (R00955, EC 2.7.7.12). Catalysed by UDPglucose--hexose-1-phosphate uridylyltransferase: 109180866.
Step 4: UDP-alpha-D-galactose <=> UDP-glucose. UDP-glucose <=> UDP-alpha-D-galactose (R00291, EC 5.1.3.2). Catalysed by UDP-glucose 4-epimerase: 109148280, 109152821, 109157175, 109165394.

Keratan sulfate degradation (module M00079, partly present)
Step 1: Keratan sulfate <=> (Gal)2 (GlcNAc)2 (S)3. Reaction R07805. No gene is listed for this step.
Step 2: (Gal)2 (GlcNAc)2 (S)3 <=> (Gal)2 (GlcNAc)2 (S)2. Reaction R07806. No gene is listed for this step.
Step 3: (Gal)2 (GlcNAc)2 (S)2 <=> (Gal)1 (GlcNAc)2 (S)2. G01977 + H2O <=> G13073 + D-Galactose (R07807, EC 3.2.1.23). Catalysed by beta-galactosidase: 109187974.
Step 4: (Gal)1 (GlcNAc)2 (S)2 <=> (Gal)1 (GlcNAc)2 (S)1. Reaction R07808. No gene is listed for this step.
Step 5: (Gal)1 (GlcNAc)2 (S)1 <=> (Gal)1 (GlcNAc)1 (S)1. G13074 + H2O <=> G01391 + N-Acetyl-D-glucosamine (R07809, EC 3.2.1.52). Catalysed by hexosaminidase: 109148097, 109149262, 109181825.
* Alternative to steps 4-5: (Gal)1 (GlcNAc)2 (S)2 <=> (Gal)1 (GlcNAc)1 (S)1. G13073 + H2O <=> G01391 + N-Acetyl-D-glucosamine 6-sulfate (R07810, EC 3.2.1.52). Catalysed by hexosaminidase: 109148097, 109149262, 109181825.

Betaine degradation, bacteria, betaine => pyruvate (module M00975, partly present)
Step 1: Betaine <=> N,N-Dimethylglycine. Reaction R13016. No gene is listed for this step.
Step 2: N,N-Dimethylglycine <=> Sarcosine. Reaction R01564 or R01565 or R13028. No gene is listed for this step.
Step 3: Sarcosine <=> Glycine. Sarcosine + H2O + Oxygen <=> Glycine + Formaldehyde + Hydrogen peroxide (R00610, EC 1.5.3.1). Catalysed by sarcosine oxidase / L-pipecolate oxidase: 109181494, 109181495.
Step 4: Glycine <=> L-Serine. Reaction R00945 (109153312, 109167251, 109168511, 109169913, 109170408, 109179001, 109179862, 109186573), as in step 6 of module M00532.
Step 5: L-Serine <=> Pyruvate. L-Serine <=> Pyruvate + Ammonia (R00220, EC 4.3.1.19). Catalysed by threonine dehydratase: 109151763, 109181166, 109181362, 109181994, 109181995.

GPI-anchor remodeling (module M00983, partly present)
Step 1: C22970 <=> C22971. C22970 + H2O <=> C22971 + Hexadecanoic acid (R13398, EC 3.-.-.-). Catalysed by GPI inositol-deacylase: 109180424.
Step 2: C22971 <=> C22963. C22971 + H2O <=> C22963 + Ethanolamine phosphate (R13399, EC 3.1.-.-). Catalysed by ethanolamine phosphate phosphodiesterase: 109190634.
Step 3: C22963 <=> C22964. C22963 + H2O <=> C22964 + Unsaturated fatty acid (R13394, EC 3.1.1.-). Catalysed by post-GPI attachment to proteins factor 3: 109178271, 109186322.
Step 4: C22964 <=> C22965. Reaction R13396. No gene is listed for this step.

Phosphatidylcholine (PC) biosynthesis, choline => PC (module M00090, partly present)
Step 1: Choline <=> Choline phosphate. ATP + Choline <=> ADP + Choline phosphate (R01021, EC 2.7.1.32). Catalysed by choline/ethanolamine kinase: 109149486, 109170070.
Step 2: Choline phosphate <=> CDP-choline. CTP + Choline phosphate <=> Diphosphate + CDP-choline (R01890, EC 2.7.7.15). Catalysed by choline-phosphate cytidylyltransferase: 109157140, 109157393, 109187943.
Step 3: CDP-choline <=> Phosphatidylcholine. Reaction R01321. No gene is listed for this step.

Phosphatidylethanolamine (PE) biosynthesis, PA => PS => PE (module M00093, partly present)
Step 1: Phosphatidate <=> CDP-diacylglycerol. CTP + Phosphatidate <=> Diphosphate + CDP-diacylglycerol (R01799, EC 2.7.7.41). Catalysed by phosphatidate cytidylyltransferase: 109175612, 109183371, 109187556.
Step 2: CDP-diacylglycerol <=> Phosphatidylserine. Reaction R01800. No gene is listed for this step.
Step 3: Phosphatidylserine <=> Phosphatidylethanolamine. Phosphatidylserine <=> Phosphatidylethanolamine + CO2 (R02055, EC 4.1.1.65). Catalysed by phosphatidylserine decarboxylase: 109153204, 109164755, 109165452.

Glycogen degradation, glycogen => glucose-6P (module M00855, partly present)
Step 1: Starch <=> D-Glucose 1-phosphate. Starch + Orthophosphate <=> Amylose + D-Glucose 1-phosphate (R02111, EC 2.4.1.1). Catalysed by glycogen phosphorylase: 109161029, 109171399, 109173764, 109189093; 4-alpha-glucanotransferase: 109159074, 109172425, 109182127.
Step 2: D-Glucose 1-phosphate <=> D-Glucose 6-phosphate (R08639, EC 5.4.2.2). Catalysed by phosphoglucomutase: 109151380, 109156858.

Flavanone biosynthesis, p-coumaroyl-CoA => liquiritigenin (module M00940, partly present)
Step 1: p-Coumaroyl-CoA <=> Isoliquiritigenin. p-Coumaroyl-CoA + 3 Malonyl-CoA + NADPH + H+ <=> Isoliquiritigenin + 4 CoA + 3 CO2 + NADP+ + H2O (R06568, EC 2.3.1.170). Catalysed by chalcone synthase: CHS-E, CHS-D, CHSB, CHSA, 109189178.
Step 2: Isoliquiritigenin <=> Liquiritigenin (R06556, EC 5.5.1.6). Catalysed by chalcone isomerase: 109186979, EFP.
